1261063.4 (emmamglass/Gardnerella_Pangenome), a genome-scale metabolic model of Gardnerella pickettii JCP8017B: subsystems with one or two reactions
The model file names no subsystems; reactions are grouped by the subsystem or pathway that their identifiers have in BiGG, VMH, KEGG or MetaCyc, so a group may be only a fragment of its pathway.
Identifiers like gva:HMPREF0424_0902 are KEGG genes, often of other species, which seem to stand in for this genome's matching genes.

- ribose-5-phosphate + Aminofructose 6-phosphate <-> Iminoerythrose 4-phosphate + Sedoheptulose7-phosphate in the cytosol. 1-deoxy-1-imino-D-erythrose 4-phosphate synthase (EC 2.2.1.1), encoded by gva:HMPREF0424_0902 or apv:Apar_0129.
Subsystem: Biosynthesis of ansamycins

- Acetoacetyl-CoA + H2O + Acetyl-CoA -> HMG-CoA + CoA + H+ in the cytosol. Hydroxymethylglutaryl Coa Synthase, Mitochondrial (EC 2.3.3.10, 4.1.3.5), encoded by gvg:HMPREF0421_21109.
Subsystem: Synthesis and degradation of ketone bodies

- R-S-Cysteinylglycine + H2O <-> Glycine + R-S-Alanine in the cytosol. Cytosol Aminopeptidase (EC 3.4.11.1, 3.4.11.2, 3.4.11.23), encoded by gvg:HMPREF0421_21190.
- Cys-Gly + H2O <-> L-Cysteine + Glycine in the cytosol. L-cysteinylglycine dipeptidase (EC 3.4.11.1, 3.4.11.2, 3.4.11.23), encoded by gvg:HMPREF0421_21190.
Subsystem: Glutathione metabolism

- (2-Naphthyl)methanol + NAD <-> 2-Naphthaldehyde + NADH + H+ in the cytosol. Alcohol:Nad+ Oxidoreductase (EC 1.1.1.1), encoded by gvg:HMPREF0421_20841 or gvh:HMPREF9231_0240.
- 1-Naphthalenemethanol + NAD <-> 1-Naphthaldehyde + NADH + H+ in the cytosol. 1-Hydroxymethylnaphthalene:Nad+ Oxidoreductase (EC 1.1.1.1), encoded by gvg:HMPREF0421_20841 or gvh:HMPREF9231_0240.
Subsystem: Naphthalene degradation

- 1-Alcohol + NAD <-> RCHO + NADH + H+ in the cytosol. primary_alcohol:NAD+ oxidoreductase (EC 1.1.1.1, 1.1.1.71), encoded by gvg:HMPREF0421_20841 or gvh:HMPREF9231_0240.
- 2 Acetyl-CoA <-> CoA + Acetoacetyl-CoA in the cytosol. Acetyl-Coa C-Acyltransferase, Putative / 3-Ketoacyl-Coa Thiolase, Putative (EC 2.3.1.9), encoded by gvg:HMPREF0421_21107.
Subsystem: Fatty Acid Degradation

- Retinol + NAD <-> Retinal + NADH + H+ in the cytosol. Retinol Dehydrogenase (EC 1.1.1.1, 1.1.1.105), encoded by gvg:HMPREF0421_20841.
Subsystem: Retinol metabolism

- beta-D-Glucosyl-2-coumarinate + H2O <-> beta-D-Glucose + 2-Coumarinate in the cytosol. Beta-D-Glucosyl-2-Coumarinate Glucohydrolase (EC 3.2.1.21), encoded by now:GBF35_11770.
Subsystem: Phenylpropanoid biosynthesis

- NH3 + Toxopyrimidine -> (4-amino-2-methylpyrimidin-5-yl)methanaminium + H2O + H+ in the cytosol. 4-amino-5-aminomethyl-2-methylpyrimidine aminohydrolase (EC 3.5.99.2), encoded by gvh:HMPREF9231_0569.
Subsystem: base-degraded thiamine salvage

- Acrylamide + H2O -> Acrylate + NH3 in the cytosol. Acrylamidase (EC 3.5.1.4), encoded by lagg:B0E33_10030 or vei:Veis_0353.
Subsystem: Styrene degradation

- Indole-3-acetamide + H2O -> Indoleacetate + NH3 in the cytosol. Indole Acetamide Hydrolase (EC 3.5.1.4), encoded by lagg:B0E33_10030 or vei:Veis_0353.
- Serotonin + Acetyl-CoA -> N-Acetylserotonin + CoA + H+ in the cytosol. Acetyl-CoA:aralkylamine N-acetyltransferase (EC 2.3.1.87), encoded by sff:FOB90_08355.
Subsystem: Tryptophan metabolism

- L-Ascorbate + Protein N-pros-phosphohistidine <-> L-Ascorbate 6-phosphate + Protein histidine in the cytosol. rxn07486 (EC 2.7.1.69), encoded by gvh:HMPREF9231_0676.
Subsystem: Ascorbate and aldarate metabolism

- tRNA + DMAPP <-> tRNA containing 6-isopentenyladenosine + PPi in the cytosol. delta2-isopentenyl-diphosphate:tRNA isopentenyltransferase (EC 2.5.1.75), encoded by gvh:HMPREF9231_0969.
Subsystem: Zeatin biosynthesis

- O-Acetyl-L-serine + Selenide <-> Selenocysteine + Acetate in the cytosol. O3-Acetyl-L-serine acetate-lyase (adding hydrogen sulfide) (EC 2.5.1.47), encoded by gva:HMPREF0424_0549 or pfla:Pflav_073950.
Subsystem: superpathway of seleno-compound metabolism

- Butyryl-CoA + Acetyl-CoA <-> 3-Oxohexanoyl-CoA + CoA in the cytosol. Acetyl-Coa C-Acyltransferase, Putative / 3-Ketoacyl-Coa Thiolase, Putative (EC 2.3.1.16, 2.3.1.9), encoded by gvg:HMPREF0421_21107.
Subsystem: Fatty acid elongation

- GM2 + H2O <-> N-Acetyl-beta-D-galactosamine + GM3 in the cytosol. N-Acetyl-D-galactosaminyl-(N-acetylneuraminyl)-D-galactosyl-D- glucosylceramide N-acetylhexosaminohydrolase (EC 3.2.1.52), encoded by gdj:Gdia_1396 or acel:acsn021_26320.
Subsystem: Glycosphingolipid biosynthesis - ganglio series

- L-Alanine <-> D-Alanine in the cytosol. ALAR (EC 5.1.1.1), encoded by rrs:RoseRS_2559 or gvg:HMPREF0421_20911.
- ATP + 2 D-Alanine -> ADP + Phosphate + H+ + Ala-Ala in the cytosol. ALAALAr (EC 6.3.2.4), encoded by gvg:HMPREF0421_20313.
Subsystem: D-Alanine metabolism

- Succinate + Q <-> QH2 + Fumarate in the cytosol. Complex_II (EC 1.3.5.1), encoded by gvh:HMPREF9231_0611 or gvg:HMPREF0421_20564.
- L-Malate <-> H2O + Fumarate in the cytosol. Fumarate Hydratase (EC 4.2.1.2), encoded by ccv:CCV52592_0433.
Subsystem: Citrate cycle (TCA cycle)

- Chloroacetic acid + H2O <-> H+ + Cl- + Glycolate in the cytosol. Chloroacetic acid halidohydrolase (EC 3.8.1.2, 3.8.1.3), encoded by gvg:HMPREF0421_20683.
Subsystem: Chlorocyclohexane and chlorobenzene degradation

- Molybdopterin + ATP <-> 5'-O-{[({[(5aR,8R,9aR)-2-amino-4-oxo-6-sulfanyl-7-sulfido-3,5,5a,8,9a,10-hexahydro-4H-pyrano[3,2-g]pteridin-8-yl]methoxy}phosphinato)oxy]phosphinato}adenosine + PPi in the cytosol. ATP:molybdopterin adenylyltransferase (EC 2.7.7.75), encoded by bbay:A4V04_07180.
- Molybdate + 5'-O-{[({[(5aR,8R,9aR)-2-amino-4-oxo-6-sulfanyl-7-sulfido-3,5,5a,8,9a,10-hexahydro-4H-pyrano[3,2-g]pteridin-8-yl]methoxy}phosphinato)oxy]phosphinato}adenosine + H+ <-> Mo-molybdopterin + H2O + AMP in the cytosol. Adenylyl-Molybdopterin:Molybdate Molybdate Transferase (Amp-Forming) (EC 2.10.1.1), encoded by iva:Isova_2221 or aai:AARI_04680.
Subsystem: molybdenum cofactor biosynthesis

- UDP-N-acetylglucosamine + Undecaprenylphosphate <-> Undecaprenyl diphospho N-acetyl-glucosamine + UMP in the cytosol. Udp-N-Acetyl-D-Glucosamine:Undecaprenyl-Phosphate N-Acetyl-D-Glucosamine Phosphotransferase (EC 2.7.8.33), encoded by gvg:HMPREF0421_20944.
Subsystem: enterobacterial common antigen biosynthesis

- Phosphate + Acetyl-CoA <-> Acetylphosphate + CoA in the cytosol. Acetyl-Coa:Phosphate Acetyltransferase (EC 2.3.1.8), encoded by gvh:HMPREF9231_0975.
- ATP + Acetate <-> ADP + Acetylphosphate in the cytosol. Acetate Kinase (Ec:2.7.2.1) (EC 2.7.2.15), encoded by gvh:HMPREF9231_0976.
Subsystem: Taurine and hypotaurine metabolism

- Estrone 3-sulfate + H2O -> Estrone + Sulfate + H+ in the cytosol. Estrone 3-sulfate sulfohydrolase (EC 3.1.6.1, 3.1.6.2), encoded by vir:X953_15095.
Subsystem: Steroid hormone biosynthesis

- imidazole acetol-phosphate + L-Glutamate <-> L-histidinol-phosphate + 2-Oxoglutarate in the cytosol. 5-Amino-2-oxopentanoate:2-oxoglutarate aminotransferase (EC 2.6.1.9), encoded by gvg:HMPREF0421_21299.
Subsystem: Histidine metabolism

- H+ + H2CO3 <-> H2O + CO2 in the cytosol. Carbonic acid hydro-lyase (EC 4.2.1.1), encoded by gvh:HMPREF9231_0030.
Subsystem: cyanate degradation

- FMN + NADPH + H+ <-> FMNH2 + NADP in the cytosol. FMN reductase (EC 1.5.1.-, 1.5.1.29, 1.5.1.38), encoded by gvg:HMPREF0421_20229.
Subsystem: Butirosin and neomycin biosynthesis

- H2O + H+ + 5-Methylthioadenosine <-> 5'-Deoxy-5'-methylthioinosine + NH3 in the cytosol. S-Methyl-5'-Thioadenosine Amidohydrolase (EC 3.5.4.31), encoded by tgg:A3K92_09005.
Subsystem: S-methyl-5'-thioadenosine degradation III

- 3-Ketolactose + H2O <-> 3-Keto-beta-D-galactose + beta-D-Glucose in the cytosol. 3-Ketolactose Hydrolase (EC 3.2.1.23), encoded by nao:Y958_30200.
Subsystem: lactose degradation II

- 2-Oxepanone + H2O -> 6-Hydroxyhexanoate + H+ in the cytosol. epsilon-Caprolactone lactonohydrolase (EC 3.1.1.-, 3.1.1.17), encoded by lmoi:VV02_08280.
Subsystem: Caprolactam degradation

- BIOT + ATP -> Biotinyl-5-AMP + PPi in the cytosol. Biotin:CoA ligase (AMP-forming) (EC 6.2.1.11, 6.3.4.10, 6.3.4.11), encoded by gvh:HMPREF9231_1192 or dga:DEGR_01000.
- Apo-[carboxylase] + Biotinyl-5-AMP <-> AMP + 2 H+ + Holo-[carboxylase] in the cytosol. Biotinyl-5'-AMP:apo-[carboxylase] ligase (AMP-forming) (EC 6.3.4.10, 6.3.4.11, 6.3.4.15), encoded by gvh:HMPREF9231_1192 or dga:DEGR_01000.
Subsystem: Biotin metabolism

- CO2 + 3 H+ + Reducedferredoxin <-> CO + H2O + Oxidizedferredoxin in the cytosol. carbon-monoxide,water:ferredoxin oxidoreductase (EC 1.2.7.4), encoded by cthm:CFE_0172.
- Glycerone-phosphate + Glyceraldehyde3-phosphate <-> D-fructose-1,6-bisphosphate in the cytosol. Fructose-Bisphosphate Aldolase, Putative (EC 4.1.2.13), encoded by gvg:HMPREF0421_20056.
Subsystem: Methane metabolism

- 2,4-Diamino-6-nitrotoluene <-> 2,4-Diamino-6-hydroxylaminotoluene in the cytosol. rxn07824 (EC 1.12.99.6, 1.2.7.1, 1.2.99.2), encoded by cthm:CFE_0172.
Subsystem: Nitrotoluene degradation

- Alkanesulfonate + O2 + FMNH2 <-> H2O + FMN + Sulfite + RCHO in the cytosol. alkanesulfonate, reduced-FMN:oxygen oxidoreductase (EC 1.14.14.5), encoded by pam:PANA_1376.
Subsystem: Sulfur metabolism

- Dolichyl phosphate + H+ + GDP-mannose <-> Dolichyl phosphate D-mannose + GDP in the cytosol. GDPmannose:dolichyl-phosphate O-beta-D-mannosyltransferase (EC 2.4.1.83), encoded by clg:Calag_0379.
Subsystem: N-Glycan biosynthesis

- 6 Oxidized-ferredoxins + 3 H2O + H2S <-> 6 Reduced-ferredoxins + 6 H+ + Sulfite in the cytosol. SULFITE-REDUCTASE-FERREDOXIN-RXN (EC 1.8.7.1), no gene assigned.
Subsystem: assimilatory sulfate reduction II

- alpha-Ribazole [extracellular] <-> alpha-Ribazole [cytosol]. rxn45366_c, no gene assigned.
- ATP + alpha-Ribazole <-> ADP + H+ + alpha-Ribazole 5'-phosphate in the cytosol. rxn41259_c, no gene assigned.
Subsystem: adenosylcobalamin biosynthesis from adenosylcobinamide-GDP II

- O2 [extracellular] + 4 H+ [extracellular] + 2 Ubiquinol-8 [extracellular] -> 2 H2O [cytosol] + 4 H+ [cytosol] + 2 Ubiquinone-8 [cytosol]. Ubiquinol Oxidase (EC 1.10.3.-), no gene assigned.
Subsystem: pyruvate to cytochrome bo oxidase electron transfer

- Squalene 2,3-oxide <-> Cycloartenol in the cytosol. (S)-2,3-Epoxysqualene mutase (cyclizing, cycloartenol-forming) (EC 5.4.99.8), no gene assigned.
Subsystem: Steroid biosynthesis

- 2-Methylbutyryl-CoA + 5 Methylmalonyl-CoA + 9 NADPH + 21 H+ + 7 Malonyl-CoA <-> 6,8a-Seco-6,8a-deoxy-5-oxoavermectin ''2a'' aglycone + 5 H2O + 9 NADP + 13 CoA + 12 CO2 in the cytosol. R06480, no gene assigned.
Subsystem: Biosynthesis of 12-, 14- and 16-membered macrolides

- 11 NADPH + S-Adenosyl-L-methionine + Acetyl-CoA + 18 H+ + 8 Malonyl-CoA -> 6 H2O + 11 NADP + 9 CoA + 8 CO2 + S-Adenosyl-homocysteine + Dihydromonacolin L in the cytosol. Acyl-Coa:Malonyl-Coa C-Acyltransferase (Decarboxylating, Oxoacyl- And Enoyl-Reducing, Thioester-Hydrolysing) (EC 2.3.1.161), no gene assigned.
Subsystem: lovastatin biosynthesis

- L-Glutamine + ribose-5-phosphate + Glyceraldehyde3-phosphate -> 3 H2O + Phosphate + Pyridoxal phosphate + L-Glutamate + H+ in the cytosol. Pyridoxal 5'-Phosphate Synthase (Glutamine Hydrolyzing) (EC 4.3.3.6), no gene assigned.
Subsystem: pyridoxal 5'-phosphate biosynthesis II

- ADP + H+ -> ATP + PAN in the cytosol. type III pantothenate kinase (EC 2.7.1.33), no gene assigned.
Subsystem: superpathway of coenzyme A biosynthesis III (mammals)

- L-Alanine -> Pyruvate + L-Phenylalanine in the cytosol. rxn48224_c, no gene assigned.
Subsystem: L-phenylalanine degradation III

- L-Glutamate -> L-Glutamine + Chorismate in the cytosol. rxn47399_c (EC 2.6.1.85), no gene assigned.
Subsystem: superpathway of chorismate metabolism

- 2 Fe2+ [extracellular] <-> 2 Fe2+ [cytosol]. RXN-9458.ce, no gene assigned.
Subsystem: iron reduction and absorption